Biosynthesis of nucleotide sugars - Apirhabdus apintestini
KEGG pathway aapt01250
Organism: Apirhabdus apintestini (Prokaryotes > Bacteria > Enterobacteria > Apirhabdus)
Derived from the reference map by orthology, which does not show that the pathway is active here.
Only part of this genome's gene assignments is listed here.
Class: Pathway map

[ADP-LDmanHep biosynthesis, sedoheptulose-7P => ADP-LDmanHep (module M00064, partly present)]
1. Sedoheptulose 7-phosphate => D-glycero-beta-D-manno-Heptose 7-phosphate. Reaction R05645.
2. D-glycero-beta-D-manno-Heptose 7-phosphate => D-glycero-beta-D-manno-Heptose 1,7-bisphosphate. ATP + D-glycero-beta-D-manno-Heptose 7-phosphate <=> ADP + D-glycero-beta-D-manno-Heptose 1,7-bisphosphate (R05646, EC 2.7.1.167). Catalysed by D-beta-D-heptose 7-phosphate kinase / D-beta-D-heptose 1-phosphate adenosyltransferase: hldE (QNH14_17755).
3. D-glycero-beta-D-manno-Heptose 1,7-bisphosphate => D-glycero-beta-D-manno-Heptose 1-phosphate. D-glycero-beta-D-manno-Heptose 1,7-bisphosphate + H2O <=> D-glycero-beta-D-manno-Heptose 1-phosphate + Orthophosphate (R05647, EC 3.1.3.82). Catalysed by D-glycero-D-manno-heptose 1,7-bisphosphate phosphatase: gmhB (QNH14_04285).
4. D-glycero-beta-D-manno-Heptose 1-phosphate => ADP-D-glycero-beta-D-manno-heptose. ATP + D-glycero-beta-D-manno-Heptose 1-phosphate <=> Diphosphate + ADP-D-glycero-beta-D-manno-heptose (R05644, EC 2.7.7.70). Catalysed by D-beta-D-heptose 7-phosphate kinase / D-beta-D-heptose 1-phosphate adenosyltransferase: hldE.
5. ADP-D-glycero-beta-D-manno-heptose <=> ADP-L-glycero-beta-D-manno-heptose (R05176, EC 5.1.3.20). Catalysed by ADP-L-glycero-D-manno-heptose 6-epimerase: rfaD (QNH14_20300).

[Further reactions]
* UDP-N-acetyl-3-(1-carboxyvinyl)-D-glucosamine => UDP-N-acetylmuramate. UDP-N-acetylmuramate + NAD+ <=> UDP-N-acetyl-3-(1-carboxyvinyl)-D-glucosamine + NADH + H+ (R03191, EC 1.3.1.98). Catalysed by UDP-N-acetylmuramate dehydrogenase: murB (QNH14_22855).
* UDP-N-acetyl-3-(1-carboxyvinyl)-D-glucosamine => UDP-N-acetylmuramate. UDP-N-acetylmuramate + NADP+ <=> UDP-N-acetyl-3-(1-carboxyvinyl)-D-glucosamine + NADPH + H+ (R03192, EC 1.3.1.98). Catalysed by UDP-N-acetylmuramate dehydrogenase: murB.
* D-glycero-alpha-D-manno-Heptose 1,7-bisphosphate => D-glycero-alpha-D-manno-Heptose 1-phosphate. D-glycero-alpha-D-manno-Heptose 1,7-bisphosphate + H2O <=> D-glycero-alpha-D-manno-Heptose 1-phosphate + Orthophosphate (R09771, EC 3.1.3.83). Catalysed by D-glycero-D-manno-heptose 1,7-bisphosphate phosphatase: gmhB.
* D-Glucose 1-phosphate => UDP-glucose. UTP + D-Glucose 1-phosphate <=> Diphosphate + UDP-glucose (R00289, EC 2.7.7.9). Catalysed by UTP--glucose-1-phosphate uridylyltransferase: galU (QNH14_08110).
* alpha-D-Galactose => alpha-D-Galactose 1-phosphate. ATP + alpha-D-Galactose <=> ADP + alpha-D-Galactose 1-phosphate (R01092, EC 2.7.1.6). Catalysed by galactokinase: galK (QNH14_11635).
* UDP-N-acetyl-alpha-D-glucosamine <=> UDP-N-acetyl-D-mannosamine (R00420, EC 5.1.3.14). Catalysed by UDP-N-acetylglucosamine 2-epimerase (non-hydrolysing): wecB (QNH14_19530).
